One subsystem of AGORA2 Streptococcus agalactiae STIR CD 26, a genome-scale metabolic model of Streptococcus agalactiae STIR CD 26, version 2.01: 4 reactions and 6 genes.

reaction | equation | compartment | EC | gene rule | PMID
Retinol Dehydrogenase (All-Trans) | NAD+ + All-trans-Retinol <-> H+ + NADH + All-trans-Retinal | cytosol | 1.1.1.1, 1.1.1.105 | SAG0130_RS117100 or SAG0130_RS117095 or QOR44_RS07990 | -
Retinol Isomerase (11-Cis) | All-trans-Retinol <-> 11-cis-retinol | cytosol | 5.2.1.7 | tpiA | -
Long-Chain-Alcohol O-Fatty-Acyltransferase | Palmitoyl-CoA (n-C16:0CoA) + 11-cis-retinol <-> 11-Cis-Retinyl-Palmitate + CoA | cytosol | 2.3.1.75, 2.3.1.76, 2.3.1.135 | WP_032455489.1 or SAG0130_RS111915 | -
Acyl-CoA:retinol O-acyltransferase | Acyl coenzyme A + All-trans-Retinol <-> Retinyl Ester + CoA + H+ | cytosol | - | WP_032455489.1 or SAG0130_RS111915 | -

Genes: WP_032455489.1, SAG0130_RS111915, SAG0130_RS117100, SAG0130_RS117095, QOR44_RS07990, tpiA

Subsystem: Vitamin A metabolism